# Biosynthesis of cofactors - Chryseobacterium bernardetii
KEGG pathway cben01240
Organism: Chryseobacterium bernardetii (Prokaryotes > Bacteria > Bacteroidota > Chryseobacterium)
Derived from the reference map by orthology, which does not show that the pathway is active here.
Class: Pathway map

Siroheme biosynthesis, glutamyl-tRNA => siroheme (module M00846, complete in this genome):
1) L-Glutamyl-tRNA(Glu) => (S)-4-Amino-5-oxopentanoate. L-Glutamyl-tRNA(Glu) + NADPH + H+ <=> (S)-4-Amino-5-oxopentanoate + tRNA(Glu) + NADP+ (R04109, EC 1.2.1.70). Catalysed by glutamyl-tRNA reductase: hemA (EG339_06405).
2) (S)-4-Amino-5-oxopentanoate => 5-Aminolevulinate. 5-Aminolevulinate <=> (S)-4-Amino-5-oxopentanoate (R02272, EC 5.4.3.8). Catalysed by glutamate-1-semialdehyde 2,1-aminomutase: hemL (EG339_23415).
3) 5-Aminolevulinate => Porphobilinogen. 2 5-Aminolevulinate <=> Porphobilinogen + 2 H2O (R00036, EC 4.2.1.24). Catalysed by porphobilinogen synthase: hemB (EG339_24125).
4) Porphobilinogen => Hydroxymethylbilane. 4 Porphobilinogen + H2O <=> Hydroxymethylbilane + 4 Ammonia (R00084, EC 2.5.1.61). Catalysed by hydroxymethylbilane synthase: EG339_06400.
5) Hydroxymethylbilane => Uroporphyrinogen III. Hydroxymethylbilane <=> Uroporphyrinogen III + H2O (R03165, EC 4.2.1.75). Catalysed by uroporphyrinogen-III synthase: EG339_06395, EG339_06850.
6) Uroporphyrinogen III => Precorrin 2. 2 S-Adenosyl-L-methionine + Uroporphyrinogen III <=> 2 S-Adenosyl-L-homocysteine + Precorrin 2 (R03194, EC 2.1.1.107). Catalysed by uroporphyrin-III C-methyltransferase / precorrin-2 dehydrogenase / sirohydrochlorin ferrochelatase: cobA (EG339_18375).
7) Precorrin 2 => Sirohydrochlorin. Precorrin 2 + NAD+ <=> Sirohydrochlorin + NADH + H+ (R03947, EC 1.3.1.76). Catalysed by uroporphyrin-III C-methyltransferase / precorrin-2 dehydrogenase / sirohydrochlorin ferrochelatase: cobA.
8) Sirohydrochlorin => Siroheme. Siroheme + 2 H+ <=> Fe2+ + Sirohydrochlorin (R02864, EC 4.99.1.4). Catalysed by uroporphyrin-III C-methyltransferase / precorrin-2 dehydrogenase / sirohydrochlorin ferrochelatase: cobA.

Tetrahydrofolate biosynthesis, GTP => THF (module M00126, complete in this genome):
1) GTP => Formamidopyrimidine nucleoside triphosphate. GTP + H2O <=> Formamidopyrimidine nucleoside triphosphate (R00428, EC 3.5.4.16). Catalysed by GTP cyclohydrolase IA: folE (EG339_08245).
2) Formamidopyrimidine nucleoside triphosphate => 2,5-Diaminopyrimidine nucleoside triphosphate. Formamidopyrimidine nucleoside triphosphate + H2O <=> 2,5-Diaminopyrimidine nucleoside triphosphate + Formate (R05046, EC 3.5.4.16). Catalysed by GTP cyclohydrolase IA: folE.
3) 2,5-Diaminopyrimidine nucleoside triphosphate <=> 2,5-Diamino-6-(5'-triphosphoryl-3',4'-trihydroxy-2'-oxopentyl)-amino-4-oxopyrimidine (R05048, EC 3.5.4.16). Catalysed by GTP cyclohydrolase IA: folE.
4) 2,5-Diamino-6-(5'-triphosphoryl-3',4'-trihydroxy-2'-oxopentyl)-amino-4-oxopyrimidine => 7,8-Dihydroneopterin 3'-triphosphate. 7,8-Dihydroneopterin 3'-triphosphate + H2O <=> 2,5-Diamino-6-(5'-triphosphoryl-3',4'-trihydroxy-2'-oxopentyl)-amino-4-oxopyrimidine (R04639, EC 3.5.4.16). Catalysed by GTP cyclohydrolase IA: folE.
5) 7,8-Dihydroneopterin 3'-triphosphate => Dihydroneopterin phosphate. Reaction R04638. No gene is listed for this step.
6) Dihydroneopterin phosphate => 7,8-Dihydroneopterin. Reaction R04621. No gene is listed for this step.
Alternative to steps 5-6: 7,8-Dihydroneopterin 3'-triphosphate => 7,8-Dihydroneopterin. 7,8-Dihydroneopterin 3'-triphosphate + 3 H2O <=> 7,8-Dihydroneopterin + 3 Orthophosphate (R04620, EC 3.1.3.1). Catalysed by alkaline phosphatase: EG339_03725, EG339_18455; alkaline phosphatase D: EG339_09505.
7) 7,8-Dihydroneopterin => 6-(Hydroxymethyl)-7,8-dihydropterin. 7,8-Dihydroneopterin <=> Glycolaldehyde + 6-(Hydroxymethyl)-7,8-dihydropterin (R03504, EC 4.1.2.25). Catalysed by 7,8-dihydroneopterin aldolase/epimerase/oxygenase: folB (EG339_01010).
8) 6-(Hydroxymethyl)-7,8-dihydropterin => 6-Hydroxymethyl-7,8-dihydropterin diphosphate. ATP + 6-(Hydroxymethyl)-7,8-dihydropterin <=> AMP + 6-Hydroxymethyl-7,8-dihydropterin diphosphate (R03503, EC 2.7.6.3). Catalysed by 2-amino-4-hydroxy-6-hydroxymethyldihydropteridine diphosphokinase: folK (EG339_00815).
9) From the product of step 7: 6-(Hydroxymethyl)-7,8-dihydropterin => Dihydropteroate. 6-(Hydroxymethyl)-7,8-dihydropterin + 4-Aminobenzoate <=> Dihydropteroate + H2O (R03066, EC 2.5.1.15). Catalysed by dihydropteroate synthase: folP (EG339_13425).
10) From the product of step 8: 6-Hydroxymethyl-7,8-dihydropterin diphosphate => Dihydropteroate. 6-Hydroxymethyl-7,8-dihydropterin diphosphate + 4-Aminobenzoate <=> Diphosphate + Dihydropteroate (R03067, EC 2.5.1.15). Catalysed by dihydropteroate synthase: folP.
11) Dihydropteroate => Dihydrofolate. ATP + Dihydropteroate + L-Glutamate <=> ADP + Orthophosphate + Dihydrofolate (R02237, EC 6.3.2.12, 6.3.2.17). Catalysed by dihydrofolate synthase / folylpolyglutamate synthase: EG339_05750.
12) Dihydrofolate <=> Tetrahydrofolate. Tetrahydrofolate + NAD+ <=> Dihydrofolate + NADH + H+ (R00936, EC 1.5.1.3). Catalysed by dihydrofolate reductase: EG339_09065. Alternatively: Tetrahydrofolate + NADP+ <=> Dihydrofolate + NADPH + H+ (R00939, EC 1.5.1.3). Catalysed by dihydrofolate reductase: EG339_09065.

Pyrimidine ribonucleotide biosynthesis, UMP => UDP/UTP,CDP/CTP (module M00052, complete in this genome):
1) UMP <=> UDP. ATP + UMP <=> ADP + UDP (R00158, EC 2.7.4.22). Catalysed by uridylate kinase: EG339_17325.
2) UDP <=> UTP. ATP + UDP <=> ADP + UTP (R00156, EC 2.7.4.6). Catalysed by nucleoside-diphosphate kinase: EG339_16345.
3) UTP => CTP. ATP + UTP + Ammonia <=> ADP + Orthophosphate + CTP (R00571, EC 6.3.4.2). Catalysed by CTP synthase: EG339_01955. Alternatively: ATP + UTP + L-Glutamine + H2O <=> ADP + Orthophosphate + CTP + L-Glutamate (R00573, EC 6.3.4.2). Catalysed by CTP synthase: EG339_01955.
4) CTP <=> CDP. ATP + CDP <=> ADP + CTP (R00570, EC 2.7.4.6). Catalysed by nucleoside-diphosphate kinase: EG339_16345.

NAD biosynthesis, aspartate => quinolinate => NAD (module M00115, complete in this genome):
1) L-Aspartate => Iminoaspartate. L-Aspartate + Oxygen <=> Iminoaspartate + Hydrogen peroxide (R00481, EC 1.4.3.16). Catalysed by L-aspartate oxidase: nadB (EG339_07050).
2) Iminoaspartate => Quinolinate. Quinolinate + 2 H2O + Orthophosphate <=> Iminoaspartate + Glycerone phosphate (R04292, EC 2.5.1.72). Catalysed by quinolinate synthase: nadA (EG339_00980).
3) Quinolinate => Nicotinate D-ribonucleotide. Nicotinate D-ribonucleotide + Diphosphate + CO2 <=> Quinolinate + 5-Phospho-alpha-D-ribose 1-diphosphate (R03348, EC 2.4.2.19). Catalysed by nicotinate-nucleotide pyrophosphorylase (carboxylating): nadC (EG339_07040).
4) Nicotinate D-ribonucleotide => Deamino-NAD+. ATP + Nicotinate D-ribonucleotide <=> Diphosphate + Deamino-NAD+ (R03005, EC 2.7.7.18). Catalysed by nicotinate-nucleotide adenylyltransferase: EG339_08100.
5) Deamino-NAD+ => NAD+. ATP + Deamino-NAD+ + Ammonia <=> AMP + Diphosphate + NAD+ (R00189, EC 6.3.1.5). Catalysed by NAD+ synthase: nadE (EG339_23510).

Pantothenate biosynthesis, valine/L-aspartate => pantothenate (module M00119, complete in this genome):
1) L-Valine <=> 3-Methyl-2-oxobutanoic acid. L-Valine + 2-Oxoglutarate <=> 3-Methyl-2-oxobutanoic acid + L-Glutamate (R01214, EC 2.6.1.42). Catalysed by branched-chain amino acid aminotransferase: ilvE (EG339_13430), EG339_16400.
2) 3-Methyl-2-oxobutanoic acid => 2-Dehydropantoate. 5,10-Methylenetetrahydrofolate + 3-Methyl-2-oxobutanoic acid + H2O <=> Tetrahydrofolate + 2-Dehydropantoate (R01226, EC 2.1.2.11). Catalysed by 3-methyl-2-oxobutanoate hydroxymethyltransferase: panB (EG339_04345).
3) 2-Dehydropantoate => (R)-Pantoate. (R)-Pantoate + NADP+ <=> 2-Dehydropantoate + NADPH + H+ (R02472, EC 1.1.1.169). Catalysed by 2-dehydropantoate 2-reductase: EG339_15630.
4) New starting compound: L-Aspartate => beta-Alanine. L-Aspartate <=> beta-Alanine + CO2 (R00489, EC 4.1.1.11). Catalysed by aspartate 1-decarboxylase: EG339_00340.
5) (R)-Pantoate + beta-Alanine => Pantothenate. ATP + (R)-Pantoate + beta-Alanine <=> AMP + Diphosphate + Pantothenate (R02473, EC 6.3.2.1). Catalysed by pantoate--beta-alanine ligase: EG339_09995.

Coenzyme A biosynthesis, pantothenate => CoA (module M00120, complete in this genome):
1) Pantothenate => D-4'-Phosphopantothenate. ATP + Pantothenate <=> ADP + D-4'-Phosphopantothenate (R03018, EC 2.7.1.33). Catalysed by type III pantothenate kinase: EG339_06465.
2) D-4'-Phosphopantothenate => (R)-4'-Phosphopantothenoyl-L-cysteine. CTP + D-4'-Phosphopantothenate + L-Cysteine <=> CMP + Diphosphate + (R)-4'-Phosphopantothenoyl-L-cysteine (R04231, EC 6.3.2.5). Catalysed by phosphopantothenoylcysteine decarboxylase / phosphopantothenate---cysteine ligase: coaBC (EG339_04680).
3) (R)-4'-Phosphopantothenoyl-L-cysteine => Pantetheine 4'-phosphate. (R)-4'-Phosphopantothenoyl-L-cysteine <=> Pantetheine 4'-phosphate + CO2 (R03269, EC 4.1.1.36). Catalysed by phosphopantothenoylcysteine decarboxylase / phosphopantothenate---cysteine ligase: coaBC.
4) Pantetheine 4'-phosphate => Dephospho-CoA. ATP + Pantetheine 4'-phosphate <=> Diphosphate + Dephospho-CoA (R03035, EC 2.7.7.3). Catalysed by pantetheine-phosphate adenylyltransferase: EG339_09080.
5) Dephospho-CoA => CoA. ATP + Dephospho-CoA <=> ADP + CoA (R00130, EC 2.7.1.24). Catalysed by dephospho-CoA kinase: EG339_03070.

Biotin biosynthesis, pimeloyl-ACP/CoA => biotin (module M00123, complete in this genome):
1) Pimeloyl-[acyl-carrier protein] => 8-Amino-7-oxononanoate. Pimeloyl-[acyl-carrier protein] + L-Alanine <=> 8-Amino-7-oxononanoate + Acyl-carrier protein + CO2 (R10124, EC 2.3.1.47). Catalysed by 8-amino-7-oxononanoate synthase: EG339_18160.
2) New starting compound: Pimeloyl-CoA => 8-Amino-7-oxononanoate. Pimeloyl-CoA + L-Alanine <=> 8-Amino-7-oxononanoate + CoA + CO2 (R03210, EC 2.3.1.47). Catalysed by 8-amino-7-oxononanoate synthase: EG339_18160.
3) 8-Amino-7-oxononanoate => 7,8-Diaminononanoate. S-Adenosyl-L-methionine + 8-Amino-7-oxononanoate <=> S-Adenosyl-4-methylthio-2-oxobutanoate + 7,8-Diaminononanoate (R03231, EC 2.6.1.62). Catalysed by adenosylmethionine---8-amino-7-oxononanoate aminotransferase: bioA (EG339_18175).
4) 7,8-Diaminononanoate => Dethiobiotin. ATP + 7,8-Diaminononanoate + CO2 <=> ADP + Orthophosphate + Dethiobiotin (R03182, EC 6.3.3.3). Catalysed by dethiobiotin synthetase: bioD (EG339_18165).
5) Dethiobiotin => Biotin. Dethiobiotin + Sulfur donor + 2 S-Adenosyl-L-methionine + 2 e- + 2 H+ <=> Biotin + 2 L-Methionine + 2 5'-Deoxyadenosine (R01078, EC 2.8.1.6). Catalysed by biotin synthase: bioB (EG339_18170).

Adenine ribonucleotide biosynthesis, IMP => ADP,ATP (module M00049, complete in this genome):
1) IMP => N6-(1,2-Dicarboxyethyl)-AMP. GTP + IMP + L-Aspartate <=> GDP + Orthophosphate + N6-(1,2-Dicarboxyethyl)-AMP (R01135, EC 6.3.4.4). Catalysed by adenylosuccinate synthase: EG339_03165, EG339_05415, EG339_11820.
2) N6-(1,2-Dicarboxyethyl)-AMP => AMP. N6-(1,2-Dicarboxyethyl)-AMP <=> Fumarate + AMP (R01083, EC 4.3.2.2). Catalysed by adenylosuccinate lyase: EG339_20585.
3) AMP => ADP. ATP + AMP <=> 2 ADP (R00127, EC 2.7.4.3). Catalysed by adenylate kinase: EG339_11790.
4) ADP => ATP. ATP + NDP <=> ADP + Nucleoside triphosphate (R00331, EC 2.7.4.6). Catalysed by nucleoside-diphosphate kinase: EG339_16345.

Lipoic acid biosynthesis, plants and bacteria, octanoyl-ACP => dihydrolipoyl-E2/H (module M00881, complete in this genome):
1) Octanoyl-[acp] => [Lipoyl-carrier protein E2]-N6-octanoyl-L-lysine. Octanoyl-[acp] + Lipoyl-carrier protein E2 <=> [Lipoyl-carrier protein E2]-N6-octanoyl-L-lysine + Acyl-carrier protein (R12427, EC 2.3.1.181). Catalysed by lipoyl(octanoyl) transferase: lipB (EG339_14140).
2) [Lipoyl-carrier protein E2]-N6-octanoyl-L-lysine => Enzyme N6-(dihydrolipoyl)lysine. [Lipoyl-carrier protein E2]-N6-octanoyl-L-lysine + [Fe-S] cluster scaffold protein carrying a [4Fe-4S]2+ cluster + 2 S-Adenosyl-L-methionine + 2 Reduced [2Fe-2S] ferredoxin + 8 H+ <=> Enzyme N6-(dihydrolipoyl)lysine + [Fe-S] cluster scaffold protein + 2 Hydrogen sulfide + 4 Fe2+ + 2 L-Methionine + 2 5'-Deoxyadenosine + 2 Oxidized [2Fe-2S] ferredoxin (R12423, EC 2.8.1.8). Catalysed by lipoyl synthase: lipA (EG339_12635).
3) From the substrate of step 1: Octanoyl-[acp] => [Glycine cleavage system H]-N6-octanoyl-L-lysine. Octanoyl-[acp] + Glycine cleavage system H <=> [Glycine cleavage system H]-N6-octanoyl-L-lysine + Acyl-carrier protein (R12428, EC 2.3.1.181). Catalysed by lipoyl(octanoyl) transferase: lipB.
4) [Glycine cleavage system H]-N6-octanoyl-L-lysine => Dihydrolipoylprotein. [Glycine cleavage system H]-N6-octanoyl-L-lysine + [Fe-S] cluster scaffold protein carrying a [4Fe-4S]2+ cluster + 2 S-Adenosyl-L-methionine + 2 Reduced [2Fe-2S] ferredoxin + 8 H+ <=> Dihydrolipoylprotein + [Fe-S] cluster scaffold protein + 2 Hydrogen sulfide + 4 Fe2+ + 2 L-Methionine + 2 5'-Deoxyadenosine + 2 Oxidized [2Fe-2S] ferredoxin (R12424, EC 2.8.1.8). Catalysed by lipoyl synthase: lipA.

Heme biosynthesis, plants and bacteria, glutamate => heme (module M00121, partly present):
1) L-Glutamate => L-Glutamyl-tRNA(Glu). tRNA(Glu) + L-Glutamate + ATP <=> L-Glutamyl-tRNA(Glu) + Diphosphate + AMP (R05578, EC 6.1.1.24). Catalysed by nondiscriminating glutamyl-tRNA synthetase: EG339_03470.
2) L-Glutamyl-tRNA(Glu) => (S)-4-Amino-5-oxopentanoate. Reaction R04109 (hemA), as in step 1 of module M00846.
3) (S)-4-Amino-5-oxopentanoate => 5-Aminolevulinate. Reaction R02272 (hemL), as in step 2 of module M00846.
4) 5-Aminolevulinate => Porphobilinogen. Reaction R00036 (hemB), as in step 3 of module M00846.
5) Porphobilinogen => Hydroxymethylbilane. Reaction R00084 (EG339_06400), as in step 4 of module M00846.
6) Hydroxymethylbilane => Uroporphyrinogen III. Reaction R03165 (EG339_06395, EG339_06850), as in step 5 of module M00846.
7) Uroporphyrinogen III => Coproporphyrinogen III. Uroporphyrinogen III <=> Coproporphyrinogen III + 4 CO2 (R03197, EC 4.1.1.37). Catalysed by uroporphyrinogen decarboxylase: hemE (EG339_06390).
8) Coproporphyrinogen III => Protoporphyrinogen IX. Coproporphyrinogen III + 2 S-Adenosyl-L-methionine <=> Protoporphyrinogen IX + 2 CO2 + 2 L-Methionine + 2 5'-Deoxyadenosine (R06895, EC 1.3.98.3). Catalysed by oxygen-independent coproporphyrinogen III oxidase: hemN (EG339_14755).
9) Protoporphyrinogen IX => Protoporphyrin. Protoporphyrinogen IX + 3 Acceptor <=> Protoporphyrin + 3 Reduced acceptor (R12605, EC 1.3.99.-). Catalysed by protoporphyrinogen IX oxidase: EG339_14000.
10) Protoporphyrin => Heme. Protoporphyrin + Fe2+ <=> Heme + 2 H+ (R00310, EC 4.98.1.1). Catalysed by protoporphyrin/coproporphyrin ferrochelatase: EG339_00890, EG339_19940.

Riboflavin biosynthesis, plants and bacteria, GTP => riboflavin/FMN/FAD (module M00125, partly present):
1) GTP => 2,5-Diamino-6-(5-phospho-D-ribosylamino)pyrimidin-4(3H)-one. GTP + 4 H2O <=> Formate + 2,5-Diamino-6-(5-phospho-D-ribosylamino)pyrimidin-4(3H)-one + 2 Orthophosphate (R00425, EC 3.5.4.25). Catalysed by GTP cyclohydrolase II: ribA (EG339_08365), ribA (EG339_20000); 3,4-dihydroxy 2-butanone 4-phosphate synthase / GTP cyclohydrolase II: ribB (EG339_00850).
2) 2,5-Diamino-6-(5-phospho-D-ribosylamino)pyrimidin-4(3H)-one => 5-Amino-6-(5'-phosphoribosylamino)uracil. 2,5-Diamino-6-(5-phospho-D-ribosylamino)pyrimidin-4(3H)-one + H2O <=> 5-Amino-6-(5'-phosphoribosylamino)uracil + Ammonia (R03459, EC 3.5.4.26). Catalysed by diaminohydroxyphosphoribosylaminopyrimidine deaminase / 5-amino-6-(5-phosphoribosylamino)uracil reductase: ribD (EG339_09370).
3) 5-Amino-6-(5'-phosphoribosylamino)uracil => 5-Amino-6-(5'-phospho-D-ribitylamino)uracil. 5-Amino-6-(5'-phospho-D-ribitylamino)uracil + NADP+ <=> 5-Amino-6-(5'-phosphoribosylamino)uracil + NADPH + H+ (R03458, EC 1.1.1.193). Catalysed by diaminohydroxyphosphoribosylaminopyrimidine deaminase / 5-amino-6-(5-phosphoribosylamino)uracil reductase: ribD.
4) 5-Amino-6-(5'-phospho-D-ribitylamino)uracil => 5-Amino-6-(1-D-ribitylamino)uracil. Reaction R07280. No gene is listed for this step.
5) New starting compound: D-Ribulose 5-phosphate => L-3,4-Dihydroxybutan-2-one 4-phosphate. D-Ribulose 5-phosphate <=> L-3,4-Dihydroxybutan-2-one 4-phosphate + Formate (R07281, EC 4.1.99.12). Catalysed by 3,4-dihydroxy 2-butanone 4-phosphate synthase: ribB (EG339_02170); 3,4-dihydroxy 2-butanone 4-phosphate synthase / GTP cyclohydrolase II: ribB.
6) 5-Amino-6-(1-D-ribitylamino)uracil + L-3,4-Dihydroxybutan-2-one 4-phosphate => 6,7-Dimethyl-8-(D-ribityl)lumazine. 5-Amino-6-(1-D-ribitylamino)uracil + L-3,4-Dihydroxybutan-2-one 4-phosphate <=> 6,7-Dimethyl-8-(D-ribityl)lumazine + 2 H2O + Orthophosphate (R04457, EC 2.5.1.78). Catalysed by 6,7-dimethyl-8-ribityllumazine synthase: EG339_06280.
7) 6,7-Dimethyl-8-(D-ribityl)lumazine => Riboflavin. 2 6,7-Dimethyl-8-(D-ribityl)lumazine <=> Riboflavin + 5-Amino-6-(1-D-ribitylamino)uracil (R00066, EC 2.5.1.9). Catalysed by riboflavin synthase: EG339_03400.
8) Riboflavin => FMN. ATP + Riboflavin <=> ADP + FMN (R00549, EC 2.7.1.26). Catalysed by riboflavin kinase / FMN adenylyltransferase: EG339_18750.
9) FMN => FAD. ATP + FMN <=> Diphosphate + FAD (R00161, EC 2.7.7.2). Catalysed by riboflavin kinase / FMN adenylyltransferase: EG339_18750.

Pimeloyl-ACP biosynthesis, BioC-BioH pathway, malonyl-ACP => pimeloyl-ACP (module M00572, partly present):
1) Malonyl-[acyl-carrier protein] => Malonyl-[acp] methyl ester. Reaction R09543. No gene is listed for this step.
2) Malonyl-[acp] methyl ester => 3-Ketoglutaryl-[acp] methyl ester. Malonyl-[acp] methyl ester + Malonyl-[acyl-carrier protein] <=> 3-Ketoglutaryl-[acp] methyl ester + CO2 + Acyl-carrier protein (R10115, EC 2.3.1.179, 2.3.1.41). Catalysed by 3-oxoacyl-[acyl-carrier-protein] synthase I: EG339_04090; 3-oxoacyl-[acyl-carrier-protein] synthase II: fabF (EG339_03005), EG339_04030, fabF (EG339_06715).
3) 3-Ketoglutaryl-[acp] methyl ester => 3-Hydroxyglutaryl-[acp] methyl ester. 3-Ketoglutaryl-[acp] methyl ester + NADPH + H+ <=> 3-Hydroxyglutaryl-[acp] methyl ester + NADP+ (R10116, EC 1.1.1.100). Catalysed by 3-oxoacyl-[acyl-carrier protein] reductase: fabG (EG339_04095), fabG (EG339_05580), EG339_15475, EG339_20120.
4) 3-Hydroxyglutaryl-[acp] methyl ester => Enoylglutaryl-[acp] methyl ester. 3-Hydroxyglutaryl-[acp] methyl ester <=> Enoylglutaryl-[acp] methyl ester + H2O (R10117, EC 4.2.1.59). Catalysed by 3-hydroxyacyl-[acyl-carrier-protein] dehydratase: EG339_04055.
5) Enoylglutaryl-[acp] methyl ester => Glutaryl-[acp] methyl ester. Enoylglutaryl-[acp] methyl ester + NADPH + H+ <=> Glutaryl-[acp] methyl ester + NADP+ (R10118, EC 1.3.1.10). Catalysed by enoyl-[acyl-carrier protein] reductase I: EG339_16580.
6) Glutaryl-[acp] methyl ester => 3-Ketopimeloyl-[acp] methyl ester. Glutaryl-[acp] methyl ester + Malonyl-[acyl-carrier protein] <=> 3-Ketopimeloyl-[acp] methyl ester + CO2 + Acyl-carrier protein (R10119, EC 2.3.1.179, 2.3.1.41). Catalysed by 3-oxoacyl-[acyl-carrier-protein] synthase I: EG339_04090; 3-oxoacyl-[acyl-carrier-protein] synthase II: fabF, EG339_04030.
7) 3-Ketopimeloyl-[acp] methyl ester => 3-Hydroxypimeloyl-[acp] methyl ester. 3-Ketopimeloyl-[acp] methyl ester + NADPH + H+ <=> 3-Hydroxypimeloyl-[acp] methyl ester + NADP+ (R10120, EC 1.1.1.100). Catalysed by 3-oxoacyl-[acyl-carrier protein] reductase: fabG, EG339_15475, EG339_20120.
8) 3-Hydroxypimeloyl-[acp] methyl ester => Enoylpimeloyl-[acp] methyl ester. 3-Hydroxypimeloyl-[acp] methyl ester <=> Enoylpimeloyl-[acp] methyl ester + H2O (R10121, EC 4.2.1.59). Catalysed by 3-hydroxyacyl-[acyl-carrier-protein] dehydratase: EG339_04055.
9) Enoylpimeloyl-[acp] methyl ester => Pimeloyl-[acyl-carrier protein] methyl ester. Enoylpimeloyl-[acp] methyl ester + NADPH + H+ <=> Pimeloyl-[acyl-carrier protein] methyl ester + NADP+ (R10122, EC 1.3.1.10). Catalysed by enoyl-[acyl-carrier protein] reductase I: EG339_16580.
10) Pimeloyl-[acyl-carrier protein] methyl ester => Pimeloyl-[acyl-carrier protein]. Reaction R09725. No gene is listed for this step.

Menaquinone biosynthesis, chorismate (+ polyprenyl-PP) => menaquinol (module M00116, partly present):
1) Chorismate <=> Isochorismate. Reaction R01717. No gene is listed for this step.
2) Isochorismate => 2-Succinyl-5-enolpyruvyl-6-hydroxy-3-cyclohexene-1-carboxylate. Isochorismate + 2-Oxoglutarate <=> 2-Succinyl-5-enolpyruvyl-6-hydroxy-3-cyclohexene-1-carboxylate + CO2 (R08165, EC 2.2.1.9). Catalysed by 2-succinyl-5-enolpyruvyl-6-hydroxy-3-cyclohexene-1-carboxylate synthase: menD (EG339_04970).
3) 2-Succinyl-5-enolpyruvyl-6-hydroxy-3-cyclohexene-1-carboxylate => (1R,6R)-6-Hydroxy-2-succinylcyclohexa-2,4-diene-1-carboxylate. Reaction R08166. No gene is listed for this step.
4) (1R,6R)-6-Hydroxy-2-succinylcyclohexa-2,4-diene-1-carboxylate => 2-Succinylbenzoate. 2-Succinylbenzoate + H2O <=> (1R,6R)-6-Hydroxy-2-succinylcyclohexa-2,4-diene-1-carboxylate (R04031, EC 4.2.1.113). Catalysed by o-succinylbenzoate synthase: EG339_23105.
5) 2-Succinylbenzoate => 2-Succinylbenzoyl-CoA. ATP + 2-Succinylbenzoate + CoA <=> AMP + Diphosphate + 2-Succinylbenzoyl-CoA (R04030, EC 6.2.1.26). Catalysed by o-succinylbenzoate---CoA ligase: EG339_01825.
6) 2-Succinylbenzoyl-CoA => 1,4-Dihydroxy-2-naphthoyl-CoA. 2-Succinylbenzoyl-CoA <=> 1,4-Dihydroxy-2-naphthoyl-CoA + H2O (R07263, EC 4.1.3.36). Catalysed by naphthoate synthase: EG339_18860.
7) 1,4-Dihydroxy-2-naphthoyl-CoA => 1,4-Dihydroxy-2-naphthoate. 1,4-Dihydroxy-2-naphthoyl-CoA + H2O <=> 1,4-Dihydroxy-2-naphthoate + CoA (R07262, EC 3.1.2.28). Catalysed by 1,4-dihydroxy-2-naphthoyl-CoA hydrolase: EG339_22950.
8) 1,4-Dihydroxy-2-naphthoate + all-trans-Polyprenyl diphosphate => Demethylmenaquinol. all-trans-Polyprenyl diphosphate + 1,4-Dihydroxy-2-naphthoate <=> Demethylmenaquinol + Diphosphate + CO2 (R10757, EC 2.5.1.74). Catalysed by 1,4-dihydroxy-2-naphthoate polyprenyltransferase: menA (EG339_18855).
9) Demethylmenaquinol => Menaquinol. Demethylmenaquinol + S-Adenosyl-L-methionine <=> Menaquinol + S-Adenosyl-L-homocysteine (R09736, EC 2.1.1.163). Catalysed by demethylmenaquinone methyltransferase / 2-methoxy-6-polyprenyl-1,4-benzoquinol methylase: ubiE (EG339_14315).

Thiamine biosynthesis, prokaryotes, AIR (+ DXP/tyrosine) => TMP/TPP (module M00127, partly present):
1) Sulfur-carrier protein => Adenylyl-[sulfur-carrier protein]. Reaction R07459. No gene is listed for this step.
2) Adenylyl-[sulfur-carrier protein] => Thiocarboxy-[sulfur-carrier protein]. Reaction R07461. No gene is listed for this step.
3) New starting compound: L-Tyrosine => Iminoglycine. L-Tyrosine + S-Adenosyl-L-methionine + Reduced acceptor <=> Iminoglycine + 4-Cresol + 5'-Deoxyadenosine + L-Methionine + Acceptor (R10246, EC 4.1.99.19). Catalysed by 2-iminoacetate synthase: thiH (EG339_04300).
4) 1-Deoxy-D-xylulose 5-phosphate + Iminoglycine + Thiocarboxy-[sulfur-carrier protein] => 2-[(2R,5Z)-2-Carboxy-4-methylthiazol-5(2H)-ylidene]ethyl phosphate. 1-Deoxy-D-xylulose 5-phosphate + Iminoglycine + Thiocarboxy-[sulfur-carrier protein] <=> 2-[(2R,5Z)-2-Carboxy-4-methylthiazol-5(2H)-ylidene]ethyl phosphate + Sulfur-carrier protein + 2 H2O (R10247, EC 2.8.1.10). Catalysed by thiazole synthase: EG339_04305.
5) 2-[(2R,5Z)-2-Carboxy-4-methylthiazol-5(2H)-ylidene]ethyl phosphate => 2-(2-Carboxy-4-methylthiazol-5-yl)ethyl phosphate. Reaction R09977. No gene is listed for this step.
6) New starting compound: Aminoimidazole ribotide => 4-Amino-2-methyl-5-(phosphooxymethyl)pyrimidine. Aminoimidazole ribotide + S-Adenosyl-L-methionine <=> 4-Amino-2-methyl-5-(phosphooxymethyl)pyrimidine + 5'-Deoxyadenosine + L-Methionine + Formate + CO (R03472, EC 4.1.99.17). Catalysed by phosphomethylpyrimidine synthase: thiC (EG339_04325).
7) 4-Amino-2-methyl-5-(phosphooxymethyl)pyrimidine => 4-Amino-5-hydroxymethyl-2-methylpyrimidine diphosphate. ATP + 4-Amino-2-methyl-5-(phosphooxymethyl)pyrimidine <=> ADP + 4-Amino-5-hydroxymethyl-2-methylpyrimidine diphosphate (R04509, EC 2.7.4.7). Catalysed by hydroxymethylpyrimidine/phosphomethylpyrimidine kinase: EG339_04315.
8) 4-Amino-5-hydroxymethyl-2-methylpyrimidine diphosphate + 2-(2-Carboxy-4-methylthiazol-5-yl)ethyl phosphate => Thiamin monophosphate. 4-Amino-5-hydroxymethyl-2-methylpyrimidine diphosphate + 2-(2-Carboxy-4-methylthiazol-5-yl)ethyl phosphate <=> Thiamin monophosphate + Diphosphate + CO2 (R10712, EC 2.5.1.3). Catalysed by thiamine-phosphate pyrophosphorylase: EG339_04310, EG339_04320.
9) Thiamin monophosphate => Thiamin diphosphate. ATP + Thiamin monophosphate <=> ADP + Thiamin diphosphate (R00617, EC 2.7.4.16). Catalysed by thiamine-monophosphate kinase: thiL (EG339_05930).

C1-unit interconversion, prokaryotes (module M00140, partly present):
1) Tetrahydrofolate => 5,10-Methylenetetrahydrofolate. 5,10-Methylenetetrahydrofolate + Glycine + H2O <=> Tetrahydrofolate + L-Serine (R00945, EC 2.1.2.1). Catalysed by glycine hydroxymethyltransferase: EG339_00030.
2) 5,10-Methylenetetrahydrofolate <=> 5,10-Methenyltetrahydrofolate. 5,10-Methylenetetrahydrofolate + NADP+ <=> 5,10-Methenyltetrahydrofolate + NADPH (R01220, EC 1.5.1.5). Catalysed by methylenetetrahydrofolate dehydrogenase (NADP+) / methenyltetrahydrofolate cyclohydrolase: EG339_04515.
3) 5,10-Methenyltetrahydrofolate <=> 10-Formyltetrahydrofolate. 5,10-Methenyltetrahydrofolate + H2O <=> 10-Formyltetrahydrofolate + H+ (R01655, EC 3.5.4.9). Catalysed by methylenetetrahydrofolate dehydrogenase (NADP+) / methenyltetrahydrofolate cyclohydrolase: EG339_04515.
4) 10-Formyltetrahydrofolate => Tetrahydrofolate. Reaction R00943. No gene is listed for this step.

Further reactions:
2-Methoxy-6-all-trans-polyprenyl-1,4-benzoquinol => 5-Methoxy-2-methyl-3-(all-trans-polyprenyl)benzene-1,4-diol. S-Adenosyl-L-methionine + 2-Methoxy-6-all-trans-polyprenyl-1,4-benzoquinol <=> S-Adenosyl-L-homocysteine + 5-Methoxy-2-methyl-3-(all-trans-polyprenyl)benzene-1,4-diol (R09737, EC 2.1.1.201). Catalysed by demethylmenaquinone methyltransferase / 2-methoxy-6-polyprenyl-1,4-benzoquinol methylase: ubiE.
Cob(II)yrinate a,c diamide => Adenosyl cobyrinate a,c diamide. 2 ATP + 2 Cob(II)yrinate a,c diamide + [Reduced NADPH---hemoprotein reductase] <=> 2 Triphosphate + 2 Adenosyl cobyrinate a,c diamide + [Oxidized NADPH---hemoprotein reductase] (R12184, EC 2.5.1.17). Catalysed by cob(I)alamin adenosyltransferase: EG339_24085.
Dimethylbenzimidazole => N1-(5-Phospho-alpha-D-ribosyl)-5,6-dimethylbenzimidazole. Nicotinate D-ribonucleotide + Dimethylbenzimidazole <=> Nicotinate + N1-(5-Phospho-alpha-D-ribosyl)-5,6-dimethylbenzimidazole + H+ (R04148, EC 2.4.2.21). Catalysed by nicotinate-nucleotide--dimethylbenzimidazole phosphoribosyltransferase: cobT (EG339_13185).
N1-(5-Phospho-alpha-D-ribosyl)-5,6-dimethylbenzimidazole => alpha-Ribazole. N1-(5-Phospho-alpha-D-ribosyl)-5,6-dimethylbenzimidazole + H2O <=> alpha-Ribazole + Orthophosphate (R04594, EC 3.1.3.73). Catalysed by alpha-ribazole phosphatase: EG339_13195.
Adenosine-GDP-cobinamide + alpha-Ribazole => Cobamide coenzyme. Cobamide coenzyme + GMP <=> Adenosine-GDP-cobinamide + alpha-Ribazole (R05223, EC 2.7.8.26). Catalysed by adenosylcobinamide-GDP ribazoletransferase: EG339_13190.
Coproporphyrin III => Fe-coproporphyrin III. Fe-coproporphyrin III + 2 H+ <=> Coproporphyrin III + Fe2+ (R11329, EC 4.99.1.9). Catalysed by protoporphyrin/coproporphyrin ferrochelatase: EG339_00890, EG339_19940.
D-Fructose 6-phosphate => D-Mannose 6-phosphate. D-Mannose 6-phosphate <=> D-Fructose 6-phosphate (R00772, EC 5.3.1.8). Catalysed by mannose-6-phosphate isomerase: EG339_06790.
UDP-glucose => UDP-glucuronate. UDP-glucose + H2O + 2 NAD+ <=> UDP-glucuronate + 2 NADH + 2 H+ (R00286, EC 1.1.1.22). Catalysed by UDPglucose 6-dehydrogenase: EG339_07350.
L-Gulonate => L-Gulono-1,4-lactone. L-Gulono-1,4-lactone + H2O <=> L-Gulonate (R02933, EC 3.1.1.17). Catalysed by gluconolactonase: EG339_13835.
2-Oxo-3-hydroxy-4-phosphobutanoate <=> O-Phospho-4-hydroxy-L-threonine. O-Phospho-4-hydroxy-L-threonine + 2-Oxoglutarate <=> 2-Oxo-3-hydroxy-4-phosphobutanoate + L-Glutamate (R05085, EC 2.6.1.52). Catalysed by phosphoserine aminotransferase: serC (EG339_16455).
3-Amino-2-oxopropyl phosphate => Pyridoxine phosphate. 3-Amino-2-oxopropyl phosphate + 1-Deoxy-D-xylulose 5-phosphate <=> Pyridoxine phosphate + Orthophosphate + 2 H2O (R05838, EC 2.6.99.2). Catalysed by pyridoxine 5-phosphate synthase: EG339_22865.
Pyridoxine phosphate => Pyridoxal phosphate. Pyridoxine phosphate + Oxygen <=> Hydrogen peroxide + Pyridoxal phosphate (R00278, EC 1.4.3.5). Catalysed by pyridoxamine 5'-phosphate oxidase: pdxH (EG339_00350).
Thiamin monophosphate => Thiamine. Thiamin monophosphate + H2O <=> Thiamine + Orthophosphate (R02135, EC 3.1.3.1). Catalysed by alkaline phosphatase: EG339_03725, EG339_18455.
Thiamine => Thiamin diphosphate. ATP + Thiamine <=> AMP + Thiamin diphosphate (R00619, EC 2.7.6.2). Catalysed by thiamine pyrophosphokinase: EG339_24080.
L-Glutamine => Carbamoyl phosphate. 2 ATP + L-Glutamine + HCO3- + H2O <=> 2 ADP + Orthophosphate + L-Glutamate + Carbamoyl phosphate (R00575, EC 6.3.5.5). Catalysed by carbamoyl-phosphate synthase large subunit: EG339_14955; carbamoyl-phosphate synthase small subunit: EG339_14945.
Carbamoyl phosphate => N-Carbamoyl-L-aspartate. Carbamoyl phosphate + L-Aspartate <=> Orthophosphate + N-Carbamoyl-L-aspartate (R01397, EC 2.1.3.2). Catalysed by aspartate carbamoyltransferase catalytic subunit: EG339_14940.
N-Carbamoyl-L-aspartate => (S)-Dihydroorotate. (S)-Dihydroorotate + H2O <=> N-Carbamoyl-L-aspartate (R01993, EC 3.5.2.3). Catalysed by dihydroorotase: EG339_08405.
(S)-Dihydroorotate => Orotate. (S)-Dihydroorotate + Quinone <=> Orotate + Hydroquinone (R01868, EC 1.3.5.2). Catalysed by dihydroorotate dehydrogenase: EG339_06660.
Orotate + 5-Phospho-alpha-D-ribose 1-diphosphate => Orotidine 5'-phosphate. Orotidine 5'-phosphate + Diphosphate <=> Orotate + 5-Phospho-alpha-D-ribose 1-diphosphate (R01870, EC 2.4.2.10). Catalysed by uridine monophosphate synthetase: EG339_01075.
Orotidine 5'-phosphate => UMP. Orotidine 5'-phosphate <=> UMP + CO2 (R00965, EC 4.1.1.23). Catalysed by uridine monophosphate synthetase: EG339_01075.
3-Aminopropanal => beta-Alanine. 3-Aminopropanal + NAD+ + H2O <=> beta-Alanine + NADH + H+ (R00904, EC 1.2.1.3). Catalysed by aldehyde dehydrogenase (NAD+): EG339_19210.
8-Amino-7-(carboxyamino)nonanoate => Dethiobiotin. 8-Amino-7-(carboxyamino)nonanoate + ATP <=> Dethiobiotin + ADP + Orthophosphate (R12934, EC 6.3.3.3). Catalysed by dethiobiotin synthetase: bioD.
Chorismate => 4-Amino-4-deoxychorismate. Chorismate + L-Glutamine <=> 4-Amino-4-deoxychorismate + L-Glutamate (R01716, EC 2.6.1.85). Catalysed by para-aminobenzoate synthetase component I: EG339_04960.
4-Amino-4-deoxychorismate => 4-Aminobenzoate. 4-Amino-4-deoxychorismate <=> 4-Aminobenzoate + Pyruvate (R05553, EC 4.1.3.38). Catalysed by 4-amino-4-deoxychorismate lyase: EG339_04965.
Phylloquinone => Phylloquinol. Phylloquinone + NADH + H+ <=> Phylloquinol + NAD+ (R03816, EC 1.6.5.2). Catalysed by NAD(P)H dehydrogenase (quinone): EG339_16935, EG339_22450; NAD(P)H dehydrogenase (quinone): EG339_18020.
GTP => 7,8-Dihydroneopterin 3'-triphosphate. GTP + H2O <=> 7,8-Dihydroneopterin 3'-triphosphate + Formate (R00424, EC 3.5.4.16). Catalysed by GTP cyclohydrolase IA: folE.
7,8-Dihydroneopterin 3'-triphosphate => 6-Pyruvoyltetrahydropterin. 7,8-Dihydroneopterin 3'-triphosphate <=> 6-Pyruvoyltetrahydropterin + Triphosphate (R04286, EC 4.2.3.12). Catalysed by 6-pyruvoyltetrahydropterin/6-carboxytetrahydropterin synthase: EG339_00570.
4-Methyl-5-(2-phosphooxyethyl)thiazole + 4-Amino-5-hydroxymethyl-2-methylpyrimidine diphosphate => Thiamin monophosphate. 4-Amino-5-hydroxymethyl-2-methylpyrimidine diphosphate + 4-Methyl-5-(2-phosphooxyethyl)thiazole <=> Diphosphate + Thiamin monophosphate (R03223, EC 2.5.1.3). Catalysed by thiamine-phosphate pyrophosphorylase: EG339_04310, EG339_04320.
Menaquinone => Menaquinol. Menaquinone + H+ + NADH <=> Menaquinol + NAD+ (R02964, EC 1.6.5.2). Catalysed by NAD(P)H dehydrogenase (quinone): EG339_16935, EG339_22450; NAD(P)H dehydrogenase (quinone): EG339_18020.
NAD+ => NADP+. ATP + NAD+ <=> ADP + NADP+ (R00104, EC 2.7.1.23). Catalysed by NAD+ kinase: EG339_05850.
Dihydrofolate <=> Folate. Dihydrofolate + NAD+ <=> Folate + NADH + H+ (R02235, EC 1.5.1.3). Catalysed by dihydrofolate reductase: EG339_09065.
Folate => Tetrahydrofolate. Tetrahydrofolate + 2 NAD+ <=> Folate + 2 NADH + 2 H+ (R00937, EC 1.5.1.3). Catalysed by dihydrofolate reductase: EG339_09065.
Tetrahydrofolate <=> THF-L-glutamate. ATP + Tetrahydrofolate + L-Glutamate <=> ADP + Orthophosphate + THF-L-glutamate (R00942, EC 6.3.2.17). Catalysed by dihydrofolate synthase / folylpolyglutamate synthase: EG339_05750.
Folate => Tetrahydrofolate. Tetrahydrofolate + 2 NADP+ <=> Folate + 2 NADPH + 2 H+ (R00940, EC 1.5.1.3). Catalysed by dihydrofolate reductase: EG339_09065.
Dihydrofolate <=> Folate. Dihydrofolate + NADP+ <=> Folate + NADPH + H+ (R02236, EC 1.5.1.3). Catalysed by dihydrofolate reductase: EG339_09065.
UDP-glucuronate <=> UDP-D-galacturonate (R01385, EC 5.1.3.6). Catalysed by UDP-glucuronate 4-epimerase: EG339_05005.
4-Amino-5-hydroxymethyl-2-methylpyrimidine => 4-Amino-2-methyl-5-(phosphooxymethyl)pyrimidine. ATP + 4-Amino-5-hydroxymethyl-2-methylpyrimidine <=> ADP + 4-Amino-2-methyl-5-(phosphooxymethyl)pyrimidine (R03471, EC 2.7.1.49). Catalysed by hydroxymethylpyrimidine/phosphomethylpyrimidine kinase: EG339_04315.
Enzyme N6-(dihydrolipoyl)lysine <=> Enzyme N6-(lipoyl)lysine. Enzyme N6-(dihydrolipoyl)lysine + NAD+ <=> Enzyme N6-(lipoyl)lysine + NADH + H+ (R07618, EC 1.8.1.4). Catalysed by dihydrolipoyl dehydrogenase: lpdA (EG339_19505), lpdA (EG339_21865).
L-Methionine => S-Adenosyl-L-methionine. Orthophosphate + Diphosphate + S-Adenosyl-L-methionine <=> ATP + L-Methionine + H2O (R00177, EC 2.5.1.6). Catalysed by S-adenosylmethionine synthetase: EG339_04190.
Nicotinamide => Nicotinate. Nicotinamide + H2O <=> Nicotinate + Ammonia (R01268, EC 3.5.1.19). Catalysed by nicotinamidase/pyrazinamidase: EG339_17905.
Nicotinate => Nicotinate D-ribonucleotide. Nicotinate D-ribonucleotide + Diphosphate + ADP + Orthophosphate <=> Nicotinate + 5-Phospho-alpha-D-ribose 1-diphosphate + ATP + H2O + H+ (R01724, EC 6.3.4.21). Catalysed by nicotinate phosphoribosyltransferase: pncB (EG339_07740).
Cob(I)alamin => Cobamide coenzyme. ATP + Cob(I)alamin <=> Triphosphate + Cobamide coenzyme (R01492, EC 2.5.1.17). Catalysed by cob(I)alamin adenosyltransferase: EG339_24085.
3-(4-Hydroxyphenyl)pyruvate => Homogentisate. 3-(4-Hydroxyphenyl)pyruvate + Oxygen <=> Homogentisate + CO2 (R02521, EC 1.13.11.27). Catalysed by 4-hydroxyphenylpyruvate dioxygenase: hppD (EG339_10490).
L-Cysteine => [Enzyme]-S-sulfanylcysteine. [Enzyme]-cysteine + L-Cysteine <=> [Enzyme]-S-sulfanylcysteine + L-Alanine (R07460, EC 2.8.1.7). Catalysed by cysteine desulfurase: EG339_11905.
7,8-Dihydrobiopterin => Tetrahydrobiopterin. Tetrahydrobiopterin + NADP+ <=> 7,8-Dihydrobiopterin + NADPH + H+ (R11765, EC 1.5.1.3). Catalysed by dihydrofolate reductase: EG339_09065.
THF-polyglutamate <=> THF-polyglutamate. ATP + THF-polyglutamate(n) + L-Glutamate <=> ADP + Orthophosphate + THF-polyglutamate(n+1) (R04241, EC 6.3.2.17). Catalysed by dihydrofolate synthase / folylpolyglutamate synthase: EG339_05750.

Modules complete in this genome:
Tetrahydrofolate biosynthesis, GTP => THF (M00126)
Adenine ribonucleotide biosynthesis, IMP => ADP,ATP (M00049)
Pyrimidine ribonucleotide biosynthesis, UMP => UDP/UTP,CDP/CTP (M00052)
NAD biosynthesis, aspartate => quinolinate => NAD (M00115)
Pantothenate biosynthesis, valine/L-aspartate => pantothenate (M00119)
Coenzyme A biosynthesis, pantothenate => CoA (M00120)
Biotin biosynthesis, pimeloyl-ACP/CoA => biotin (M00123)
Siroheme biosynthesis, glutamyl-tRNA => siroheme (M00846)
Lipoic acid biosynthesis, plants and bacteria, octanoyl-ACP => dihydrolipoyl-E2/H (M00881)
